Biosynthesis of nucleotide sugars - Bufo gargarizans (Asiatic toad)
KEGG pathway bgar01250
Organism: Bufo gargarizans (Asiatic toad) (Eukaryotes > Animals > Amphibians > Anura)
The steps and any description are KEGG's general ones. This genome's genes are matched to them by orthology.
Class: Pathway map

## UDP-GlcNAc biosynthesis, eukaryotes, Fru-6P => UDP-GlcNAc (module M00892, complete in this genome)
1) D-Fructose 6-phosphate => D-Glucosamine 6-phosphate. L-Glutamine + D-Fructose 6-phosphate <=> L-Glutamate + D-Glucosamine 6-phosphate (R00768, EC 2.6.1.16). Catalysed by glutamine---fructose-6-phosphate transaminase (isomerizing): 122927437.
2) D-Glucosamine 6-phosphate => N-Acetyl-D-glucosamine 6-phosphate. Acetyl-CoA + D-Glucosamine 6-phosphate <=> CoA + N-Acetyl-D-glucosamine 6-phosphate (R02058, EC 2.3.1.4). Catalysed by glucosamine-phosphate N-acetyltransferase: GNPNAT1 (122921782).
3) N-Acetyl-D-glucosamine 6-phosphate <=> N-Acetyl-alpha-D-glucosamine 1-phosphate (R08193, EC 5.4.2.3). Catalysed by phosphoacetylglucosamine mutase: PGM3 (122934238).
4) N-Acetyl-alpha-D-glucosamine 1-phosphate => UDP-N-acetyl-alpha-D-glucosamine. UTP + N-Acetyl-alpha-D-glucosamine 1-phosphate <=> Diphosphate + UDP-N-acetyl-alpha-D-glucosamine (R00416, EC 2.7.7.23). Catalysed by UDP-N-acetylglucosamine/UDP-N-acetylgalactosamine diphosphorylase: UAP1 (122943733), 122946324, 122946637.

## UDP-Glc biosynthesis, Glc => UDP-Glc (module M00549, complete in this genome)
1) alpha-D-Glucose => alpha-D-Glucose 6-phosphate. ATP + alpha-D-Glucose <=> ADP + alpha-D-Glucose 6-phosphate (R01786, EC 2.7.1.1, 2.7.1.2). Catalysed by hexokinase: 122927449, 122928141, HK1 (122940005), HKDC1 (122941563); glucokinase: GCK (122929466).
2) alpha-D-Glucose 6-phosphate => D-Glucose 1-phosphate. D-Glucose 1-phosphate <=> alpha-D-Glucose 6-phosphate (R00959, EC 5.4.2.2). Catalysed by phosphoglucomutase: PGM1 (122943186); phosphoglucomutase / phosphopentomutase: PGM2 (122940194).
3) D-Glucose 1-phosphate => UDP-glucose. UTP + D-Glucose 1-phosphate <=> Diphosphate + UDP-glucose (R00289, EC 2.7.7.9). Catalysed by UTP--glucose-1-phosphate uridylyltransferase: UGP2 (122934102).

## GDP-Man biosynthesis, Man => GDP-Man (module M01015, complete in this genome)
1) D-Mannose => D-Mannose 6-phosphate. ATP + D-Mannose <=> ADP + D-Mannose 6-phosphate (R01326, EC 2.7.1.1). Catalysed by hexokinase: 122927449, 122928141, HK1, HKDC1.
2) D-Mannose 6-phosphate <=> D-Mannose 1-phosphate (R01818, EC 5.4.2.8). Catalysed by phosphomannomutase: PMM1 (122943929), PMM2 (122944802).
3) D-Mannose 1-phosphate => GDP-mannose. GTP + D-Mannose 1-phosphate <=> Diphosphate + GDP-mannose (R00885, EC 2.7.7.13). Catalysed by mannose-1-phosphate guanylyltransferase: GMPPB (122922655), GMPPA (122945196).

## UDP-Gal biosynthesis, Gal => UDP-Gal (module M00554, complete in this genome)
1) alpha-D-Galactose => alpha-D-Galactose 1-phosphate. ATP + alpha-D-Galactose <=> ADP + alpha-D-Galactose 1-phosphate (R01092, EC 2.7.1.6). Catalysed by galactokinase: GALK1 (122942616).
2) alpha-D-Galactose 1-phosphate => UDP-alpha-D-galactose. UDP-glucose + alpha-D-Galactose 1-phosphate <=> D-Glucose 1-phosphate + UDP-alpha-D-galactose (R00955, EC 2.7.7.12). Catalysed by UDPglucose--hexose-1-phosphate uridylyltransferase: GALT (122938277).

## GDP-L-Fuc biosynthesis, GDP-Man => GDP-L-Fuc (module M01016, complete in this genome)
1) GDP-mannose => GDP-4-dehydro-6-deoxy-D-mannose. GDP-mannose <=> GDP-4-dehydro-6-deoxy-D-mannose + H2O (R00888, EC 4.2.1.47). Catalysed by GDPmannose 4,6-dehydratase: GMDS (122938029).
2) GDP-4-dehydro-6-deoxy-D-mannose => GDP-L-fucose. GDP-L-fucose + NADP+ <=> GDP-4-dehydro-6-deoxy-D-mannose + NADPH + H+ (R05692, EC 1.1.1.271). Catalysed by GDP-L-fucose synthase: GFUS (122939130).

## GDP-L-Fuc biosynthesis, L-Fuc => GDP-L-Fuc (module M01001, complete in this genome)
1) L-Fucose => L-Fucose 1-phosphate. ATP + L-Fucose <=> ADP + L-Fucose 1-phosphate (R03161, EC 2.7.1.52). Catalysed by fucokinase: FCSK (122920756).
2) L-Fucose 1-phosphate => GDP-L-fucose. GTP + L-Fucose 1-phosphate <=> Diphosphate + GDP-L-fucose (R01951, EC 2.7.7.30). Catalysed by fucose-1-phosphate guanylyltransferase: FPGT (122943021).

## CMP-Neu5Ac/Neu5Gc biosynthesis, animals, UDP-GlcNAc => CMP-Neu5Ac => CMP-Neu5Gc (module M00955, partly present)
1) UDP-N-acetyl-alpha-D-glucosamine => N-Acetyl-D-mannosamine. UDP-N-acetyl-alpha-D-glucosamine + H2O <=> N-Acetyl-D-mannosamine + UDP (R00414, EC 3.2.1.183). Catalysed by bifunctional UDP-N-acetylglucosamine 2-epimerase / N-acetylmannosamine kinase: GNE (122931704).
2) N-Acetyl-D-mannosamine => N-Acetyl-D-mannosamine 6-phosphate. ATP + N-Acetyl-D-mannosamine <=> ADP + N-Acetyl-D-mannosamine 6-phosphate (R02705, EC 2.7.1.60). Catalysed by bifunctional UDP-N-acetylglucosamine 2-epimerase / N-acetylmannosamine kinase: GNE.
3) N-Acetyl-D-mannosamine 6-phosphate => N-Acetylneuraminate 9-phosphate. N-Acetylneuraminate 9-phosphate + Orthophosphate <=> N-Acetyl-D-mannosamine 6-phosphate + Phosphoenolpyruvate + H2O (R04435, EC 2.5.1.56, 2.5.1.57). Catalysed by sialic acid synthase: NANS (122920937).
4) N-Acetylneuraminate 9-phosphate => N-Acetylneuraminate. N-Acetylneuraminate 9-phosphate + H2O <=> N-Acetylneuraminate + Orthophosphate (R01805, EC 3.1.3.29). Catalysed by N-acylneuraminate-9-phosphatase: NANP (122935279).
5) N-Acetylneuraminate <=> CMP-N-acetylneuraminate. Reaction R01117. No gene is listed for this step.
6) CMP-N-acetylneuraminate <=> CMP-N-glycoloylneuraminate. CMP-N-acetylneuraminate + 2 Ferrocytochrome b5 + Oxygen + 2 H+ <=> CMP-N-glycoloylneuraminate + 2 Ferricytochrome b5 + H2O (R01115, EC 1.14.18.2). Catalysed by CMP-N-acetylneuraminate monooxygenase: 122931557, 122938794, 122939448.

## UDP-Xyl/L-Ara biosynthesis, UDP-Glc => UDP-Xyl => UDP-L-Ala (module M00997, partly present)
1) UDP-glucose => UDP-glucuronate. UDP-glucose + H2O + 2 NAD+ <=> UDP-glucuronate + 2 NADH + 2 H+ (R00286, EC 1.1.1.22). Catalysed by UDPglucose 6-dehydrogenase: UGDH (122941295).
2) UDP-glucuronate => UDP-D-xylose. UDP-glucuronate <=> UDP-D-xylose + CO2 (R01384, EC 4.1.1.35). Catalysed by UDP-glucuronate decarboxylase: UXS1 (122930912).
3) UDP-D-xylose <=> UDP-L-arabinose. Reaction R01473. No gene is listed for this step.

## UDP-GlcA biosynthesis, myo-inositol => GlcA => UDP-GlcA (module M00994, partly present)
1) myo-Inositol => D-Glucuronate. myo-Inositol + Oxygen <=> D-Glucuronate + H2O (R01184, EC 1.13.99.1). Catalysed by inositol oxygenase: MIOX (122927759).
2) D-Glucuronate => D-Glucuronate 1-phosphate. ATP + D-Glucuronate <=> ADP + D-Glucuronate 1-phosphate (R01476, EC 2.7.1.43). Catalysed by glucuronokinase: 122928768.
3) D-Glucuronate 1-phosphate => UDP-glucuronate. Reaction R01381. No gene is listed for this step.

## Further reactions
* dTDP-glucose => dTDP-4-oxo-6-deoxy-D-glucose. dTDP-glucose <=> dTDP-4-oxo-6-deoxy-D-glucose + H2O (R06513, EC 4.2.1.46). Catalysed by dTDP-glucose 4,6-dehydratase: TGDS (122931254).
* D-Fructose 6-phosphate <=> D-Mannose 6-phosphate. D-Mannose 6-phosphate <=> D-Fructose 6-phosphate (R00772, EC 5.3.1.8). Catalysed by mannose-6-phosphate isomerase: MPI (122927736).
* N-Acetyl-alpha-D-galactosamine 1-phosphate => UDP-N-acetyl-D-galactosamine. UTP + N-Acetyl-alpha-D-galactosamine 1-phosphate <=> Diphosphate + UDP-N-acetyl-D-galactosamine (R10183, EC 2.7.7.83). Catalysed by UDP-N-acetylglucosamine/UDP-N-acetylgalactosamine diphosphorylase: UAP1, 122946324, 122946637.
* D-Mannose 6-phosphate => 3-Deoxy-D-glycero-D-galacto-non-2-ulopyranosonate 9-phosphate. Phosphoenolpyruvate + D-Mannose 6-phosphate + H2O <=> 3-Deoxy-D-glycero-D-galacto-non-2-ulopyranosonate 9-phosphate + Orthophosphate (R11439, EC 2.5.1.132). Catalysed by sialic acid synthase: NANS.
* N-Acetyl-D-glucosamine => N-Acetyl-D-glucosamine 6-phosphate. ATP + N-Acetyl-D-glucosamine <=> ADP + N-Acetyl-D-glucosamine 6-phosphate (R01201, EC 2.7.1.59). Catalysed by N-acetylglucosamine kinase: NAGK (122941122).
* UDP-glucose <=> UDP-alpha-D-galactose (R00291, EC 5.1.3.2). Catalysed by UDP-glucose 4-epimerase: GALE (122932008).
* alpha-D-Glucose 6-phosphate <=> D-Fructose 6-phosphate (R13199, EC 5.3.1.9). Catalysed by glucose-6-phosphate isomerase: GPI (122920603).
* D-Fructose => D-Fructose 6-phosphate. ATP + D-Fructose <=> ADP + D-Fructose 6-phosphate (R00760, EC 2.7.1.1). Catalysed by hexokinase: 122927449, 122928141, HK1, HKDC1.
* D-Glucosamine => D-Glucosamine 6-phosphate. ATP + D-Glucosamine <=> ADP + D-Glucosamine 6-phosphate (R01961, EC 2.7.1.1). Catalysed by hexokinase: 122927449, 122928141, HK1, HKDC1.
* N-Acetyl-D-galactosamine => N-Acetyl-alpha-D-galactosamine 1-phosphate. N-Acetyl-D-galactosamine + ATP <=> N-Acetyl-alpha-D-galactosamine 1-phosphate + ADP (R08967, EC 2.7.1.157). Catalysed by N-acetylgalactosamine kinase: GALK2 (122927618).

## Modules complete in this genome
* UDP-Glc biosynthesis, Glc => UDP-Glc (M00549)
* UDP-Gal biosynthesis, Gal => UDP-Gal (M00554)
* UDP-GlcNAc biosynthesis, eukaryotes, Fru-6P => UDP-GlcNAc (M00892)
* GDP-L-Fuc biosynthesis, GDP-Man => GDP-L-Fuc (M01016)
* UDP-GlcNAc biosynthesis, GlcNAc => UDP-GlcNAc (M01003)
* GDP-Man biosynthesis, Man => GDP-Man (M01015)
* GDP-L-Fuc biosynthesis, L-Fuc => GDP-L-Fuc (M01001)
* GDP-Man biosynthesis, Fru-6P => GDP-Man (M01000)
